Mada85 (Talon-Jost/SynCom): PWY1
Organism: an organism or community that the file does not name
4 reactions and 5 genes.

1. Ferrocytochrome-c:oxygen oxidoreductase, EC 1.9.3.1
   4 H+ + O2 + 4 Cytochrome c2+ => 2 H2O + 4 Cytochrome c3+  (cytosol)
   Genes: gnl_DSMZ_unitig_0_quiver_consensus_1369410_1370147 and gnl_DSMZ_unitig_0_quiver_consensus_1370213_1371853 and gnl_DSMZ_unitig_0_quiver_consensus_1379864_1379214

2. Ferrocytochrome c2:oxygen oxidoreductase, EC 1.9.3.1
   8 H+ [cytosol] + O2 [cytosol] + 4 Ferrocytochrome c2 [cytosol] => 2 H2O [cytosol] + 4 H+ [extracellular space] + 4 Ferricytochrome c2 [cytosol]
   Genes: gnl_DSMZ_unitig_0_quiver_consensus_1370216_1371889 and gnl_DSMZ_unitig_0_quiver_consensus_1371961_1372359 and gnl_DSMZ_unitig_0_quiver_consensus_1379864_1379214
   KEGG R00082; MetaNetX MNXR106381

3. cytochrome-c oxidase (H+/e- = 2), EC 1.9.3.1
   6 H+ [cytosol] + 0.5 O2 [cytosol] + 2 Cytochrome c2+ [cytosol] => H2O [cytosol] + 2 Cytochrome c3+ [cytosol] + 4 H+ [extracellular space]
   Genes: gnl_DSMZ_unitig_0_quiver_consensus_1370216_1371889 and gnl_DSMZ_unitig_0_quiver_consensus_1371961_1372359 and gnl_DSMZ_unitig_0_quiver_consensus_1379864_1379214

4. cytochrome-c oxidase (2 protons translocated), EC 1.9.3.1
   4 H+ [cytosol] + 0.5 O2 [cytosol] + 2 Cytochrome c2+ [cytosol] => H2O [cytosol] + 2 Cytochrome c3+ [cytosol] + 2 H+ [extracellular space]
   Genes: gnl_DSMZ_unitig_0_quiver_consensus_1370216_1371889 and gnl_DSMZ_unitig_0_quiver_consensus_1371961_1372359 and gnl_DSMZ_unitig_0_quiver_consensus_1379864_1379214

Genes: gnl_DSMZ_unitig_0_quiver_consensus_1369410_1370147, gnl_DSMZ_unitig_0_quiver_consensus_1370213_1371853, gnl_DSMZ_unitig_0_quiver_consensus_1379864_1379214, gnl_DSMZ_unitig_0_quiver_consensus_1370216_1371889, gnl_DSMZ_unitig_0_quiver_consensus_1371961_1372359